Path2Models BMID000000140660: Taurine and hypotaurine metabolism
Organism: Arcobacter butzleri (strain RM4018)
4 reactions and 13 genes.
The model assigns no subsystems; reactions are grouped by the KEGG pathway of their KEGG reaction, so a group may be only a fragment of its pathway. Arrows are two-way because the pipeline did not curate directions.

reaction | equation | compartment | EC | gene rule | PMID
acetyl-CoA:phosphate acetyltransferase | CoA + acetyl phosphate(2-) <-> acetyl-CoA(4-) + phosphate | intracellular | 2.3.1.8 | pta or MetaCyc_GHWO_492_MONOMER | -
(5-L-glutamyl)-peptide:taurine 5-glutamyltransferase | taurine + (5-L-Glutamyl)-peptide <-> a peptide + 5-Glutamyl-taurine | intracellular | 2.3.2.2 | ggt | -
ATP:acetate phosphotransferase | acetyl phosphate(2-) + ADP <-> acetate + ATP | intracellular | 2.7.2.1, 2.7.2.15 | ABU_RS02460 or ABU_RS02470 or ABU_RS02480 or MetaCyc_GHWO_491_MONOMER or MetaCyc_GHWO_493_MONOMER or MetaCyc_GHWO_495_MONOMER | -
L-glutamate:NAD+ oxidoreductase (deaminating) | H2O + NAD(+) + L-glutamate <-> H(+) + NADH(2-) + NH4(+) + 2-oxoglutarate | intracellular | 1.4.1.2, 1.4.1.3, 1.4.1.4 | gdhA or ABU_RS04635 or ABU_RS09130 or gltB | -